Pathway: Oxidative phosphorylation - Heyndrickxia coagulans 36D1
KEGG pathway bag00190
Organism: Heyndrickxia coagulans 36D1 (Prokaryotes > Bacteria > Bacilli > Heyndrickxia)
Genes are placed on KEGG's reference pathway by orthology. The organism may not use every step.
Class: Metabolism > Energy metabolism

Reactions
Succinate + Quinone => Fumarate + Hydroquinone. Quinone + Succinate <=> Hydroquinone + Fumarate (R02164, EC 1.3.5.1). Catalysed by succinate dehydrogenase flavoprotein subunit: Bcoa_2586; succinate dehydrogenase iron-sulfur subunit: Bcoa_2587; succinate dehydrogenase cytochrome b subunit: Bcoa_2585.

Other genes on the map
Bcoa_3054: FAD-dependent pyridine nucleotide-disulfide oxidoreductase [K03885; EC 1.6.5.9]
Bcoa_2298: FAD-dependent pyridine nucleotide-disulfide oxidoreductase [K03885; EC 1.6.5.9]
Bcoa_2970: Rieske (2Fe-2S) iron-sulfur domain-containing protein [K03886; EC 7.1.1.8]
Bcoa_2971: Cytochrome b/b6 domain-containing protein [K03887; EC 7.1.1.8]
Bcoa_2972: cytochrome c class I [K03888; EC 7.1.1.8]
Bcoa_0203: Protoheme IX farnesyltransferase [K02257; EC 2.5.1.141]
Bcoa_0199: cytochrome c oxidase, subunit IV [K02277; EC 7.1.1.9]
Bcoa_0200: cytochrome c oxidase subunit III [K02276; EC 7.1.1.9]
Bcoa_0201: cytochrome c oxidase, subunit I [K02274; EC 7.1.1.9]
Bcoa_0202: cytochrome c oxidase, subunit II [K02275; EC 7.1.1.9]
Bcoa_0204: Heme A synthase [K02259; EC 1.17.99.9]
Bcoa_0667: cytochrome aa3 quinol oxidase, subunit IV [K02829; EC 7.1.1.5]
Bcoa_0666: cytochrome aa3 quinol oxidase, subunit III [K02828; EC 7.1.1.5]
Bcoa_0665: cytochrome aa3 quinol oxidase, subunit I [K02827; EC 7.1.1.5]
Bcoa_0664: quinol oxidase AA3, subunit II [K02826; EC 7.1.1.5]
Bcoa_1116: cytochrome bd ubiquinol oxidase subunit I [K00425; EC 7.1.1.7]
Bcoa_1115: cytochrome d ubiquinol oxidase, subunit II [K00426; EC 7.1.1.7]
Bcoa_1459: ATP synthase F1, alpha subunit [K02111; EC 7.1.2.2, 7.2.2.1]
Bcoa_1461: ATP synthase F1, beta subunit [K02112; EC 7.1.2.2, 7.2.2.1]
Bcoa_1460: ATP synthase gamma chain [K02115]
Bcoa_1458: ATP synthase F1, delta subunit [K02113]
Bcoa_1462: ATP synthase F1, epsilon subunit [K02114]
Bcoa_1455: ATP synthase subunit a [K02108]
Bcoa_1457: ATP synthase subunit b [K02109]
Bcoa_1456: ATP synthase F0, C subunit [K02110]
Bcoa_2172: DHHA2 domain protein [K15986; EC 3.6.1.1]
Bcoa_0449: Pyrophosphatase ppaX [K06019; EC 3.6.1.1]

Compounds on the reference map, across all species
H2O; ATP; NAD+; NADH; Oxygen; ADP; Orthophosphate; Diphosphate; Succinate; H+; Fumarate; Triphosphate

Modules complete in this genome
Cytochrome bc1 complex respiratory unit (M00151)
Cytochrome c oxidase, prokaryotes (M00155)
Cytochrome aa3-600 menaquinol oxidase (M00416)
F-type ATPase, prokaryotes and chloroplasts (M00157)
